One subsystem of iEKO11_1354 (pascalaldo/bigg_models_data), a genome-scale metabolic model of an organism or community that the file does not name: 49 reactions and 90 genes.

1. ATP synthase (four protons for one ATP) (periplasm), EC 3.6.3.14
   4 H+ [periplasm] + Phosphate [cytosol] + ADP [cytosol] <-> 3 H+ [cytosol] + H2O [cytosol] + ATP [cytosol]
   Genes: ((EKO11_4609 and EKO11_4608 and EKO11_4607) and (EKO11_4614 and EKO11_4613 and EKO11_4612 and EKO11_4611 and EKO11_4610) and EKO11_4606) or ((EKO11_4609 and EKO11_4608 and EKO11_4607) and (EKO11_4614 and EKO11_4613 and EKO11_4612 and EKO11_4611 and EKO11_4610))

2. gamma-butyrobetainyl-CoA: carnitine CoA transferase, EC 2.8.3.21
   L-Carnitine + gamma-butyrobetainyl-CoA <-> L-Carnitinyl-CoA + gamma-butyrobetaine  (cytosol)
   Genes: EKO11_3874

3. carnitine-CoA racemase, EC 5.1.1
   L-Carnitinyl-CoA <-> D-carnitinyl-CoA  (cytosol)
   Genes: EKO11_3876

4. crotonobetainyl-CoA: carnitine CoA transferase, EC 2.8.3.21
   L-Carnitine + crotonobetainyl-CoA <-> crotonobetaine + L-Carnitinyl-CoA  (cytosol)
   Genes: EKO11_3874

5. Carnityl-CoA dehydratse, EC 4.2.1.149
   L-Carnitinyl-CoA <-> H2O + crotonobetainyl-CoA  (cytosol)
   Genes: EKO11_3876

6. Crotonobetaine-CoA Ligase
   ATP + crotonobetaine + Coenzyme A -> crotonobetainyl-CoA + Phosphate + ADP  (cytosol)
   Genes: EKO11_3875

7. Carnitine-CoA Ligase
   ATP + L-Carnitine + Coenzyme A -> ADP + Phosphate + L-Carnitinyl-CoA  (cytosol)
   Genes: EKO11_3875

8. D-Carnitine-CoA Ligase
   ATP + D-Carnitine + Coenzyme A -> Phosphate + ADP + D-carnitinyl-CoA  (cytosol)
   Genes: EKO11_3875

9. cytochrome oxidase bd (ubiquinol-8: 2 protons) (periplasm)
   0.5 O2 [cytosol] + 2 H+ [cytosol] + Ubiquinol-8 [cytosol] -> 2 H+ [periplasm] + H2O [cytosol] + Ubiquinone-8 [cytosol]
   Genes: EKO11_2853 and EKO11_2852

10. cytochrome oxidase bo3 (ubiquinol-8: 4 protons) (periplasm)
   0.5 O2 [cytosol] + 4 H+ [cytosol] + Ubiquinol-8 [cytosol] -> 4 H+ [periplasm] + H2O [cytosol] + Ubiquinone-8 [cytosol]
   Genes: EKO11_3417 and EKO11_3416 and EKO11_3415 and EKO11_3414

11. formate dehydrogenase (quinone-8) (periplasm)
   2 H+ [cytosol] + Formate [periplasm] + Ubiquinone-8 [cytosol] -> H+ [periplasm] + Ubiquinol-8 [cytosol] + CO2 [periplasm]
   Genes: (EKO11_4465 and EKO11_4464 and EKO11_4463) or (EKO11_2346 and EKO11_2345 and EKO11_2344)

12. glycerol-3-phosphate dehydrogenase (ubiquinone-8)
   Ubiquinone-8 + Glycerol 3-phosphate -> Dihydroxyacetone phosphate + Ubiquinol-8  (cytosol)
   Genes: (EKO11_1520 and EKO11_1519 and EKO11_1518) or EKO11_0318

13. Glucose dehydrogenase (ubiquinone-8 as acceptor) (periplasm)
   D-Glucose [periplasm] + H2O [periplasm] + Ubiquinone-8 [cytosol] -> H+ [periplasm] + Ubiquinol-8 [cytosol] + D-Gluconate [periplasm]
   Genes: EKO11_3792 or EKO11_3048

14. hydrogenase (ubiquinone-8: 2 protons) (periplasm)
   2 H+ [cytosol] + H2 [cytosol] + Ubiquinone-8 [cytosol] -> 2 H+ [periplasm] + Ubiquinol-8 [cytosol]
   Genes: (EKO11_2859 and EKO11_2858 and EKO11_2857) or (EKO11_0719 and EKO11_0718 and EKO11_0717 and EKO11_0716) or (EKO11_1055 and EKO11_1054 and EKO11_1247 and EKO11_1052 and EKO11_1051 and EKO11_1050)

15. L-Lactate dehydrogenase (ubiquinone)
   Ubiquinone-8 + L-Lactate -> Ubiquinol-8 + Pyruvate  (cytosol)
   Genes: EKO11_0115 or (EKO11_3538 and EKO11_3537 and EKO11_3536)

16. pyruvate oxidase
   Pyruvate + H2O + Ubiquinone-8 -> CO2 + Ubiquinol-8 + Acetate  (cytosol)
   Genes: EKO11_2965

17. D-lactate dehydrogenase
   Ubiquinone-8 + D-Lactate -> Ubiquinol-8 + Pyruvate  (cytosol)
   Genes: EKO11_1621

18. NADH dehydrogenase (ubiquinone-8 & 3 protons) (periplasm), EC 1.6.5.3
   4 H+ [cytosol] + Nicotinamide adenine dinucleotide - reduced [cytosol] + Ubiquinone-8 [cytosol] -> 3 H+ [periplasm] + Ubiquinol-8 [cytosol] + Nicotinamide adenine dinucleotide [cytosol]
   Genes: EKO11_1491 and EKO11_1490 and EKO11_1489 and EKO11_1488 and EKO11_1487 and EKO11_1486 and EKO11_1485 and EKO11_1484 and EKO11_1483 and EKO11_1482 and EKO11_1481 and EKO11_1480 and EKO11_1479

19. NADH dehydrogenase (ubiquinone-8 )
   H+ + Nicotinamide adenine dinucleotide - reduced + Ubiquinone-8 -> Ubiquinol-8 + Nicotinamide adenine dinucleotide  (cytosol)
   Genes: EKO11_2725

20. NADPH Quinone Reductase (Ubiquinone-8)
   H+ + Nicotinamide adenine dinucleotide phosphate - reduced + Ubiquinone-8 -> Ubiquinol-8 + Nicotinamide adenine dinucleotide phosphate  (cytosol)
   Genes: EKO11_0690

21. NAD transhydrogenase, EC 1.6.1.1, 1.6.1.2, 1.6.1.3
   Nicotinamide adenine dinucleotide phosphate - reduced + Nicotinamide adenine dinucleotide -> Nicotinamide adenine dinucleotide - reduced + Nicotinamide adenine dinucleotide phosphate  (cytosol)
   Genes: EKO11_4350 or (EKO11_2175 and EKO11_2174)

22. Nitrate reductase (Ubiquinol-8) (periplasm)
   2 H+ [cytosol] + Ubiquinol-8 [cytosol] + Nitrate [cytosol] -> 2 H+ [periplasm] + Nitrite [cytosol] + H2O [cytosol] + Ubiquinone-8 [cytosol]
   Genes: (EKO11_2355 and EKO11_2354 and EKO11_2624 and EKO11_2625) or (EKO11_2625 and EKO11_2624 and EKO11_2623 and EKO11_2622)

23. nitrite Reductase (NADH), EC 1.7.1.15, 1.7.1.4
   5 H+ + Nitrite + 3 Nicotinamide adenine dinucleotide - reduced -> Ammonium + 2 H2O + 3 Nicotinamide adenine dinucleotide  (cytosol)
   Genes: EKO11_0379 and EKO11_0378

24. polyphosphate kinase
   Diphosphate + ATP <-> Inorganic triphosphate + ADP  (cytosol)
   Genes: EKO11_1233

25. polyphosphate kinase
   ATP + Phosphate <-> Diphosphate + ADP  (cytosol)
   Genes: EKO11_1233

26. quinol monooxygenase (Ubiquinol-8)
   2 O2 + Ubiquinol-8 -> 2 H+ + 2 Superoxide anion + Ubiquinone-8  (cytosol)
   Genes: EKO11_0689

27. succinate dehydrogenase (irreversible)
   Succinate + Ubiquinone-8 -> Fumarate + Ubiquinol-8  (cytosol)
   Genes: EKO11_3158 and EKO11_3157 and EKO11_3156 and EKO11_3155

28. NAD(P) transhydrogenase (periplasm), EC 1.6.1.1
   2 H+ [periplasm] + Nicotinamide adenine dinucleotide - reduced [cytosol] + Nicotinamide adenine dinucleotide phosphate [cytosol] -> 2 H+ [cytosol] + Nicotinamide adenine dinucleotide phosphate - reduced [cytosol] + Nicotinamide adenine dinucleotide [cytosol]
   Genes: EKO11_2175 and EKO11_2174

29. thioredoxin reductase (NADPH), EC 1.6.4.5, 1.8.1.9
   H+ + Oxidized thioredoxin + Nicotinamide adenine dinucleotide phosphate - reduced -> Nicotinamide adenine dinucleotide phosphate + Reduced thioredoxin  (cytosol)
   Genes: (EKO11_4576 and EKO11_2949) or (EKO11_2949 and EKO11_1151)

30. cytochrome oxidase bd (menaquinol-8: 2 protons) (periplasm)
   0.5 O2 [cytosol] + 2 H+ [cytosol] + Menaquinol 8 [cytosol] -> 2 H+ [periplasm] + H2O [cytosol] + Menaquinone 8 [cytosol]
   Genes: EKO11_2853 and EKO11_2852

31. Formate Dehydrogenase (menaquinone-8) (periplasm)
   2 H+ [cytosol] + Formate [periplasm] + Menaquinone 8 [cytosol] -> H+ [periplasm] + Menaquinol 8 [cytosol] + CO2 [periplasm]
   Genes: (EKO11_2346 and EKO11_2345 and EKO11_2344) or (EKO11_4465 and EKO11_4464 and EKO11_4463)

32. Dimethyl sulfoxide reductase (Menaquinol 8)
   Dimethyl sulfoxide + Menaquinol 8 -> Dimethyl sulfide + H2O + Menaquinone 8  (cytosol)
   Genes: EKO11_2191 and EKO11_2190 and EKO11_2189 and EKO11_2188

33. glycerol-3-phosphate dehydrogenase (menaquinone-8)
   Menaquinone 8 + Glycerol 3-phosphate -> Dihydroxyacetone phosphate + Menaquinol 8  (cytosol)
   Genes: EKO11_1520 and EKO11_1519 and EKO11_1518

34. Nitrate reductase (Menaquinol-8) (periplasm)
   2 H+ [cytosol] + Menaquinol 8 [cytosol] + Nitrate [cytosol] -> 2 H+ [periplasm] + Nitrite [cytosol] + H2O [cytosol] + Menaquinone 8 [cytosol]
   Genes: (EKO11_2355 and EKO11_2354 and EKO11_2624 and EKO11_2625) or (EKO11_2625 and EKO11_2624 and EKO11_2623 and EKO11_2622)

35. Hydrogenase (menaquinone8: 2 protons) (periplasm)
   2 H+ [cytosol] + H2 [cytosol] + Menaquinone 8 [cytosol] -> 2 H+ [periplasm] + Menaquinol 8 [cytosol]
   Genes: (EKO11_2859 and EKO11_2858 and EKO11_2857) or (EKO11_0719 and EKO11_0718 and EKO11_0717 and EKO11_0716)

36. quinol monooxygenase (menaquinol 8)
   2 O2 + Menaquinol 8 -> 2 H+ + 2 Superoxide anion + Menaquinone 8  (cytosol)
   Genes: EKO11_0689

37. L-Lactate dehydrogenase (menaquinone)
   L-Lactate + Menaquinone 8 -> Pyruvate + Menaquinol 8  (cytosol)
   Genes: EKO11_0115 or (EKO11_3538 and EKO11_3537 and EKO11_3536)

38. Trimethylamine N-oxide reductase (menaquinol 8)
   H+ + Menaquinol 8 + Trimethylamine N-oxide -> trimethylamine + H2O + Menaquinone 8  (cytosol)
   Genes: EKO11_2191 and EKO11_2190 and EKO11_2189 and EKO11_2188

39. NADH dehydrogenase (menaquinone-8 & 0 protons)
   H+ + Nicotinamide adenine dinucleotide - reduced + Menaquinone 8 -> Menaquinol 8 + Nicotinamide adenine dinucleotide  (cytosol)
   Genes: EKO11_2725

40. Trimethylamine N-oxide reductase (menaquinol 8) (periplasm)
   H+ [periplasm] + Trimethylamine N-oxide [periplasm] + Menaquinol 8 [cytosol] -> H2O [periplasm] + trimethylamine [periplasm] + Menaquinone 8 [cytosol]
   Genes: EKO11_2834 and EKO11_2833

41. NADH dehydrogenase (menaquinone-8 & 3 protons) (periplasm), EC 1.6.5.3
   4 H+ [cytosol] + Nicotinamide adenine dinucleotide - reduced [cytosol] + Menaquinone 8 [cytosol] -> 3 H+ [periplasm] + Menaquinol 8 [cytosol] + Nicotinamide adenine dinucleotide [cytosol]
   Genes: EKO11_1491 and EKO11_1490 and EKO11_1489 and EKO11_1488 and EKO11_1487 and EKO11_1486 and EKO11_1485 and EKO11_1484 and EKO11_1483 and EKO11_1482 and EKO11_1481 and EKO11_1480 and EKO11_1479

42. Dimethyl sulfoxide reductase (Menaquinol 8) (periplasm)
   Menaquinol 8 [cytosol] + Dimethyl sulfoxide [periplasm] -> H2O [periplasm] + Dimethyl sulfide [periplasm] + Menaquinone 8 [cytosol]

43. NADPH Quinone Reductase (Menaquinone-8)
   H+ + Nicotinamide adenine dinucleotide phosphate - reduced + Menaquinone 8 -> Menaquinol 8 + Nicotinamide adenine dinucleotide phosphate  (cytosol)
   Genes: EKO11_0690

44. glycerol-3-phosphate dehydrogenase (demethylmenaquinone-8), EC 1.1.99.5
   2-Demethylmenaquinone 8 + Glycerol 3-phosphate -> Dihydroxyacetone phosphate + 2-Demethylmenaquinol 8  (cytosol)
   Genes: EKO11_1520 and EKO11_1519 and EKO11_1518

45. Trimethylamine N-oxide reductase (demethylmenaquinol 8) (periplasm)
   H+ [periplasm] + 2-Demethylmenaquinol 8 [cytosol] + Trimethylamine N-oxide [periplasm] -> 2-Demethylmenaquinone 8 [cytosol] + H2O [periplasm] + trimethylamine [periplasm]
   Genes: EKO11_2834 and EKO11_2833

46. Hydrogenase (Demethylmenaquinone-8: 2 protons) (periplasm), EC 1.18.99.1
   2-Demethylmenaquinone 8 [cytosol] + 2 H+ [cytosol] + H2 [cytosol] -> 2 H+ [periplasm] + 2-Demethylmenaquinol 8 [cytosol]
   Genes: (EKO11_2859 and EKO11_2858 and EKO11_2857) or (EKO11_0719 and EKO11_0718 and EKO11_0717 and EKO11_0716)

47. NADH dehydrogenase (demethylmenaquinone-8 & 3 protons) (periplasm), EC 1.6.5.3
   2-Demethylmenaquinone 8 [cytosol] + 4 H+ [cytosol] + Nicotinamide adenine dinucleotide - reduced [cytosol] -> 3 H+ [periplasm] + 2-Demethylmenaquinol 8 [cytosol] + Nicotinamide adenine dinucleotide [cytosol]
   Genes: EKO11_1491 and EKO11_1490 and EKO11_1489 and EKO11_1488 and EKO11_1487 and EKO11_1486 and EKO11_1485 and EKO11_1484 and EKO11_1483 and EKO11_1482 and EKO11_1481 and EKO11_1480 and EKO11_1479

48. NADH dehydrogenase (demethylmenaquinone-8 & 0 protons)
   2-Demethylmenaquinone 8 + H+ + Nicotinamide adenine dinucleotide - reduced -> 2-Demethylmenaquinol 8 + Nicotinamide adenine dinucleotide  (cytosol)
   Genes: EKO11_2725

49. NADPH Quinone Reductase (2-Demethylmenaquinone-8)
   2-Demethylmenaquinone 8 + H+ + Nicotinamide adenine dinucleotide phosphate - reduced -> 2-Demethylmenaquinol 8 + Nicotinamide adenine dinucleotide phosphate  (cytosol)
   Genes: EKO11_0690

Genes: EKO11_4609, EKO11_4608, EKO11_4607, EKO11_4614, EKO11_4613, EKO11_4612, EKO11_4611, EKO11_4610, EKO11_4606, EKO11_3874, EKO11_3875, EKO11_3876, EKO11_2853, EKO11_2852, EKO11_3417, EKO11_3416, EKO11_3415, EKO11_3414, EKO11_2191, EKO11_2190, EKO11_2189, EKO11_2188, EKO11_4465, EKO11_4464, EKO11_4463, EKO11_2346, EKO11_2345, EKO11_2344, EKO11_1520, EKO11_1519, EKO11_1518, EKO11_0318, EKO11_3792, EKO11_3048, EKO11_2859, EKO11_2858, EKO11_2857, EKO11_0719, EKO11_0718, EKO11_0717, EKO11_0716, EKO11_1055, EKO11_1054, EKO11_1247, EKO11_1052, EKO11_1051, EKO11_1050, EKO11_0115, EKO11_3538, EKO11_3537, EKO11_3536, EKO11_1621, EKO11_2725, EKO11_1491, EKO11_1490, EKO11_1489, EKO11_1488, EKO11_1487, EKO11_1486, EKO11_1485, EKO11_1484, EKO11_1483, EKO11_1482, EKO11_1481, EKO11_1480, EKO11_1479, EKO11_0690, EKO11_4350, EKO11_2175, EKO11_2174, EKO11_2355, EKO11_2354, EKO11_2624, EKO11_2625, EKO11_2623, EKO11_2622, EKO11_0379, EKO11_0378, EKO11_2965, EKO11_1233, EKO11_0689, EKO11_3158, EKO11_3157, EKO11_3156, EKO11_3155, EKO11_2834, EKO11_2833, EKO11_4576, EKO11_2949, EKO11_1151

Subsystem: Oxidative Phosphorylation